One subsystem of panAcinetobacter (opencobra/cobratoolbox), a genome-scale metabolic model of an organism or community that the file does not name: 18 reactions and 18 genes.

1. Deoxyribokinase, EC 2.7.1.15
   ATP + 2-deoxy-D-ribose => 2-deoxy-D-ribose 5-phosphate(2-) + ADP + H+  (cytosol)
   Genes: g.1744.peg.1670

2. 2-Deoxy-D-Ribose 1-Phosphate 1, 5-Phosphomutase Ec:5.4.2.7
   2-Deoxy-D-ribose 1-phosphate <=> 2-deoxy-D-ribose 5-phosphate(2-)  (cytosol)
   Genes: g.1744.peg.1136

3. Sedoheptulose 1,7-bisphosphate D-glyceraldehyde-3-phosphate-lyase, EC 4.1.2, 4.1.2.13
   Sedoheptulose 1,7-bisphosphate <=> Dihydroxyacetone phosphate + D-Erythrose 4-phosphate  (cytosol)
   Genes: g.1744.peg.306

4. Transaldolase, EC 2.2.1.2
   Glyceraldehyde 3-phosphate + Sedoheptulose 7-phosphate <=> D-Erythrose 4-phosphate + D-Fructose 6-phosphate  (cytosol)
   Genes: 480119.5.peg.2308

5. Transketolase, EC 2.2.1.1
   D-Erythrose 4-phosphate + D-xylulose 5-phosphate(2-) <=> D-Fructose 6-phosphate + Glyceraldehyde 3-phosphate  (cytosol)
   Genes: 480119.5.peg.1024 or 480119.5.peg.1025 or 480119.5.peg.1714

6. 2-dehydro-3-deoxy-D-gluconate-6-phosphate
   2-Dehydro-3-deoxy-D-gluconate 6-phosphate <=> Glyceraldehyde 3-phosphate + Pyruvate  (cytosol)
   Genes: 480119.5.peg.576

7. Transketolase, EC 2.2.1.1
   alpha-D-Ribose 5-phosphate + D-xylulose 5-phosphate(2-) <=> Glyceraldehyde 3-phosphate + Sedoheptulose 7-phosphate  (cytosol)
   Genes: 480119.5.peg.1024 or 480119.5.peg.1025 or 480119.5.peg.1714

8. Glucose dehydrogenase (ubiquinone-8 as acceptor)
   D-glucose [extracellular space] + H2O [extracellular space] + Ubiquinone-8 [cytosol] => D-gluconate [extracellular space] + H+ [extracellular space] + Ubiquinol-8 [cytosol]
   Genes: 575587.3.peg.1183

9. D-gluconate:NAPD oxidoreductase
   D-gluconate + NADP+ <=> 2-Dehydro-D-gluconate + H+ + NADPH  (cytosol)
   Genes: 575587.3.peg.1320

10. gluconokinase, EC 2.7.1.12
   ATP + D-gluconate => 6-Phospho-D-gluconate + ADP + H+  (cytosol)
   Genes: g.1744.peg.3199 or g.1744.peg.3199

11. 6-phosphogluconate dehydratase, EC 4.2.1.12
   6-Phospho-D-gluconate => 2-Dehydro-3-deoxy-D-gluconate 6-phosphate + H2O  (cytosol)
   Genes: 480119.5.peg.575

12. beta-D-Glucose:quinone 1-oxoreductase (ubiquinone)
   beta D-glucose + Ubiquinone-8 <=> Gluconolactone + Ubiquinol-8  (cytosol)
   Genes: 480119.5.peg.3218

13. Phosphopentomutase, EC 5.4.2, 5.4.2.2, 5.4.2.7
   alpha-D-Ribose 1-phosphate <=> alpha-D-Ribose 5-phosphate  (cytosol)
   Genes: g.1744.peg.1136

14. Phosphoribosylpyrophosphate Synthetase, EC 2.7.6.1
   ATP + alpha-D-Ribose 5-phosphate <=> AMP + H+ + 5-Phospho-alpha-D-ribose 1-diphosphate  (cytosol)
   Genes: g.1744.peg.1859 or g.1744.peg.3020

15. Ribose-5-Phosphate Isomerase, EC 5.3.1.6
   alpha-D-Ribose 5-phosphate <=> D-ribulose 5-phosphate(2-)  (cytosol)
   Genes: 480119.5.peg.2174

16. Ribulose 5-Phosphate 3-Epimerase, EC 5.1.3.1
   D-ribulose 5-phosphate(2-) <=> D-xylulose 5-phosphate(2-)  (cytosol)
   Genes: g.1744.peg.3486

17. Ribokinase, EC 2.7.1.15
   ATP + D-ribose => ADP + H+ + alpha-D-Ribose 5-phosphate  (cytosol)
   Genes: g.1744.peg.1670

18. D-Ribulokinase
   ATP + D-ribulose => ADP + H+ + D-ribulose 5-phosphate(2-)  (cytosol)
   Genes: g.1744.peg.1626

Subsystem: Pentose phosphate pathway